Biosynthesis of secondary metabolites - Desulfobacter hydrogenophilus (part 2 of 2)
KEGG pathway dhg01110
Organism: Desulfobacter hydrogenophilus (Prokaryotes > Bacteria > Thermodesulfobacteriota > Desulfobacter)
Genes are placed on KEGG's reference pathway by orthology. The organism may not use every step.
Only part of this genome's gene assignments is listed here.

[Further reactions]
* 2-Methoxy-6-all-trans-polyprenyl-1,4-benzoquinol <=> 5-Methoxy-2-methyl-3-(all-trans-polyprenyl)benzene-1,4-diol. S-Adenosyl-L-methionine + 2-Methoxy-6-all-trans-polyprenyl-1,4-benzoquinol <=> S-Adenosyl-L-homocysteine + 5-Methoxy-2-methyl-3-(all-trans-polyprenyl)benzene-1,4-diol (R09737, EC 2.1.1.201). Catalysed by demethylmenaquinone methyltransferase / 2-methoxy-6-polyprenyl-1,4-benzoquinol methylase: ubiE.
* 3-Demethylubiquinol <=> Ubiquinol. S-Adenosyl-L-methionine + 3-Demethylubiquinol <=> S-Adenosyl-L-homocysteine + Ubiquinol (R12657, EC 2.1.1.64). Catalysed by 2-polyprenyl-6-hydroxyphenyl methylase / 3-demethylubiquinone-9 3-methyltransferase: ubiG.
* D-Mannose 6-phosphate <=> D-Mannose 1-phosphate (R01818, EC 5.4.2.8). Catalysed by phosphomannomutase / phosphoglucomutase: EYB58_03585.
* D-Mannose 1-phosphate <=> GDP-mannose. GTP + D-Mannose 1-phosphate <=> Diphosphate + GDP-mannose (R00885, EC 2.7.7.13). Catalysed by mannose-1-phosphate guanylyltransferase: EYB58_14615.
* Anthraniloyl-CoA <=> 2-Methylquinolin-4-ol. Anthraniloyl-CoA + 2 Malonyl-CoA <=> 2-Methylquinolin-4-ol + 3 CO2 + 3 CoA (R12049, EC 2.3.1.-). Catalysed by acyl carrier protein: EYB58_10470.
* Indoleglycerol phosphate <=> Indole. Indoleglycerol phosphate <=> Indole + D-Glyceraldehyde 3-phosphate (R02340, EC 4.2.1.20). Catalysed by tryptophan synthase alpha chain: EYB58_04550; tryptophan synthase beta chain: trpB.
* L-Methionine <=> S-Adenosyl-L-methionine. Orthophosphate + Diphosphate + S-Adenosyl-L-methionine <=> ATP + L-Methionine + H2O (R00177, EC 2.5.1.6). Catalysed by S-adenosylmethionine synthetase: EYB58_12155.
* Citrate <=> cis-Aconitate. Citrate <=> cis-Aconitate + H2O (R01325, EC 4.2.1.3). Catalysed by aconitate hydratase A / 2-methylisocitrate dehydratase: acnA (EYB58_05965).
* cis-Aconitate <=> Isocitrate. Isocitrate <=> cis-Aconitate + H2O (R01900, EC 4.2.1.3). Catalysed by aconitate hydratase A / 2-methylisocitrate dehydratase: acnA.
* L-Ornithine <=> D-Ornithine (R00672, EC 5.1.1.12). Catalysed by ornithine racemase: EYB58_00770.
* L-Arogenate <=> L-Phenylalanine. L-Arogenate <=> L-Phenylalanine + H2O + CO2 (R00691, EC 4.2.1.51). Catalysed by chorismate mutase / prephenate dehydratase: pheA.
* trans,trans-Farnesyl diphosphate <=> di-trans,poly-cis-Undecaprenyl diphosphate. trans,trans-Farnesyl diphosphate + 8 Isopentenyl diphosphate <=> di-trans,poly-cis-Undecaprenyl diphosphate + 8 Diphosphate (R06447, EC 2.5.1.31). Catalysed by undecaprenyl diphosphate synthase: EYB58_13345.
* trans,trans-Farnesyl diphosphate <=> all-trans-Octaprenyl diphosphate. trans,trans-Farnesyl diphosphate + 5 Isopentenyl diphosphate <=> all-trans-Octaprenyl diphosphate + 5 Diphosphate (R09248, EC 2.5.1.90). Catalysed by octaprenyl-diphosphate synthase: EYB58_05320.
* S-Farnesyl protein <=> Protein C-terminal S-farnesyl-L-cysteine. S-Farnesyl protein + H2O <=> Protein C-terminal S-farnesyl-L-cysteine + Peptide (R09845, EC 3.4.24.84). Catalysed by STE24 endopeptidase: EYB58_00930.
* Acetate <=> Acetyl-CoA. ATP + Acetate + CoA <=> AMP + Diphosphate + Acetyl-CoA (R00235, EC 6.2.1.1). Catalysed by acetyl-CoA synthetase: acs (EYB58_02915), EYB58_07700.
* Propanoyl-CoA + Acetyl-CoA <=> 2-Methylacetoacetyl-CoA. Propanoyl-CoA + Acetyl-CoA <=> CoA + 2-Methylacetoacetyl-CoA (R00927, EC 2.3.1.16). Catalysed by acetyl-CoA acyltransferase: EYB58_05645.
* Malonyl-CoA <=> Dodecanoyl-[acyl-carrier protein]. Malonyl-CoA + Acetyl-CoA <=> Dodecanoyl-[acyl-carrier protein] (R11671). Catalysed by 3-oxoacyl-[acyl-carrier protein] reductase: EYB58_05110, fabG (EYB58_10795).
* L-Aspartate <=> Oxaloacetate. L-Aspartate + 2-Oxoglutarate <=> Oxaloacetate + L-Glutamate (R00355, EC 2.6.1.1). Catalysed by aspartate aminotransferase: EYB58_04665.
* Pyruvate <=> Phosphoenolpyruvate. ATP + Pyruvate + H2O <=> AMP + Phosphoenolpyruvate + Orthophosphate (R00199, EC 2.7.9.2). Catalysed by pyruvate, water dikinase: EYB58_02300, EYB58_03935.
* Pyruvate <=> Phosphoenolpyruvate. ATP + Pyruvate <=> ADP + Phosphoenolpyruvate (R00200, EC 2.7.1.40). Catalysed by pyruvate kinase: pyk (EYB58_04685), pyk (EYB58_17050).
* Pyruvate <=> Acetyl-CoA. Pyruvate + CoA + NAD+ <=> Acetyl-CoA + CO2 + NADH + H+ (R00209, EC 1.2.1.104). Catalysed by dihydrolipoyl dehydrogenase: EYB58_10105, lpdA.
* Pyruvate <=> Acetyl-CoA. 2 Reduced ferredoxin + Acetyl-CoA + CO2 + 2 H+ <=> 2 Oxidized ferredoxin + Pyruvate + CoA (R01196, EC 1.2.7.1, 1.2.7.11). Catalysed by 2-oxoglutarate/2-oxoacid ferredoxin oxidoreductase subunit alpha: EYB58_06305, vorB (EYB58_07325), EYB58_12300, EYB58_14405; 2-oxoglutarate/2-oxoacid ferredoxin oxidoreductase subunit beta: EYB58_06310, EYB58_07330, EYB58_12305, EYB58_14400; pyruvate-ferredoxin/flavodoxin oxidoreductase: nifJ (EYB58_03930).
* Oxaloacetate <=> Phosphoenolpyruvate. GTP + Oxaloacetate <=> GDP + Phosphoenolpyruvate + CO2 (R00431, EC 4.1.1.32). Catalysed by phosphoenolpyruvate carboxykinase (GTP): EYB58_17915.
* Oxaloacetate <=> Phosphoenolpyruvate. ITP + Oxaloacetate <=> IDP + Phosphoenolpyruvate + CO2 (R00726, EC 4.1.1.32). Catalysed by phosphoenolpyruvate carboxykinase (GTP): EYB58_17915.
* Sinapyl alcohol <=> Syringyl lignin (R03919, EC 1.11.1.21). Catalysed by catalase-peroxidase: katG (EYB58_19870).
* L-Tyrosine <=> 3-(4-Hydroxyphenyl)pyruvate. L-Tyrosine + 2-Oxoglutarate <=> 3-(4-Hydroxyphenyl)pyruvate + L-Glutamate (R00734, EC 2.6.1.1, 2.6.1.9). Catalysed by histidinol-phosphate aminotransferase: EYB58_16625; aspartate aminotransferase: EYB58_04665.
* Coniferyl alcohol <=> Guaiacyl lignin (R02596, EC 1.11.1.21). Catalysed by catalase-peroxidase: katG.
* 4-Coumaryl alcohol <=> p-Hydroxyphenyl lignin (R04007, EC 1.11.1.21). Catalysed by catalase-peroxidase: katG.
* Dimethylallyl diphosphate <=> tRNA containing 6-isopentenyladenosine. Dimethylallyl diphosphate + tRNA adenine <=> Diphosphate + tRNA containing 6-isopentenyladenosine (R01122, EC 2.5.1.75). Catalysed by tRNA dimethylallyltransferase: miaA (EYB58_22435).
* L-Valine <=> 3-Methyl-2-oxobutanoic acid. L-Valine + Pyruvate <=> 3-Methyl-2-oxobutanoic acid + L-Alanine (R01215, EC 2.6.1.66). Catalysed by alanine-synthesizing transaminase: EYB58_05150.
* 2-Oxoglutarate <=> Succinyl-CoA. 2 Reduced ferredoxin + Succinyl-CoA + CO2 + 2 H+ <=> 2 Oxidized ferredoxin + 2-Oxoglutarate + CoA (R01197, EC 1.2.7.11, 1.2.7.3). Catalysed by 2-oxoglutarate/2-oxoacid ferredoxin oxidoreductase subunit alpha: EYB58_06305, vorB, EYB58_12300, EYB58_14405; 2-oxoglutarate/2-oxoacid ferredoxin oxidoreductase subunit beta: EYB58_06310, EYB58_07330, EYB58_12305, EYB58_14400; 2-oxoglutarate ferredoxin oxidoreductase subunit delta: EYB58_06300, EYB58_07320; 2-oxoglutarate ferredoxin oxidoreductase subunit gamma: EYB58_06315, EYB58_07335.
* 2-Oxoglutarate <=> Succinyl-CoA. 2-Oxoglutarate + CoA + NAD+ <=> Succinyl-CoA + CO2 + NADH + H+ (R08549, EC 1.2.1.105). Catalysed by dihydrolipoyl dehydrogenase: EYB58_10105, lpdA.
* L-Glutamate <=> 2-Oxoglutarate. 2 L-Glutamate + NADP+ <=> L-Glutamine + 2-Oxoglutarate + NADPH + H+ (R00114, EC 1.4.1.13). Catalysed by glutamate synthase (NADPH) large chain: EYB58_03530, gltB (EYB58_06575); glutamate synthase (NADPH) small chain: EYB58_06580, gltA (EYB58_17905).
* L-Glutamate <=> L-Glutamyl 5-phosphate. ATP + L-Glutamate <=> ADP + L-Glutamyl 5-phosphate (R00239, EC 2.7.2.11). Catalysed by glutamate 5-kinase: proB (EYB58_00530).
* L-Glutamate <=> N-Acetyl-L-glutamate. Acetyl-CoA + L-Glutamate <=> CoA + N-Acetyl-L-glutamate (R00259, EC 2.3.1.1). Catalysed by amino-acid N-acetyltransferase: EYB58_08960; glutamate N-acetyltransferase / amino-acid N-acetyltransferase: argJ (EYB58_14735).
* N-Acetyl-L-glutamate <=> N-Acetyl-L-glutamate 5-phosphate. ATP + N-Acetyl-L-glutamate <=> ADP + N-Acetyl-L-glutamate 5-phosphate (R02649, EC 2.7.2.8). Catalysed by acetylglutamate kinase: argB (EYB58_11540).
* 3-Phospho-D-glycerate <=> 3-Phospho-D-glyceroyl phosphate. ATP + 3-Phospho-D-glycerate <=> ADP + 3-Phospho-D-glyceroyl phosphate (R01512, EC 2.7.2.3). Catalysed by phosphoglycerate kinase: EYB58_08950.
* 3-Phospho-D-glycerate <=> 3-Phosphonooxypyruvate. 3-Phospho-D-glycerate + NAD+ <=> 3-Phosphonooxypyruvate + NADH + H+ (R01513, EC 1.1.1.95). Catalysed by D-3-phosphoglycerate dehydrogenase / 2-oxoglutarate reductase: EYB58_21865.
* L-Serine <=> O-Phospho-L-serine. O-Phospho-L-serine + H2O <=> L-Serine + Orthophosphate (R00582, EC 3.1.3.3). Catalysed by phosphoserine phosphatase: serB (EYB58_06780); phosphoserine / homoserine phosphotransferase: thrH.
* O-Phospho-L-serine <=> 3-Phosphonooxypyruvate. O-Phospho-L-serine + 2-Oxoglutarate <=> 3-Phosphonooxypyruvate + L-Glutamate (R04173, EC 2.6.1.52). Catalysed by phosphoserine aminotransferase: serC (EYB58_21870).
* L-Cystathionine <=> L-Homocysteine. L-Cystathionine + H2O <=> L-Homocysteine + Ammonia + Pyruvate (R01286, EC 4.4.1.13). Catalysed by cysteine-S-conjugate beta-lyase: EYB58_16380.
* L-Homocysteine <=> L-Methionine. 5-Methyltetrahydrofolate + L-Homocysteine <=> Tetrahydrofolate + L-Methionine (R00946, EC 2.1.1.13). Catalysed by 5-methyltetrahydrofolate--homocysteine methyltransferase: EYB58_06900.
* 2-(2'-Methylthio)ethylmalic acid <=> 3-(2'-Methylthio)ethylmalic acid (R08620, EC 4.2.1.170). Catalysed by 3-isopropylmalate/(R)-2-methylmalate dehydratase large subunit: EYB58_02325.
* 2-Oxo-5-methylthiopentanoic acid <=> Homomethionine. 2-Oxo-5-methylthiopentanoic acid + L-Amino acid <=> Homomethionine + 2-Oxo acid (R08622, EC 2.6.1.-). Catalysed by branched-chain amino acid aminotransferase: EYB58_06995, EYB58_07400, EYB58_15260.
* L-Homocysteine <=> L-Methionine. 5-Methyltetrahydropteroyltri-L-glutamate + L-Homocysteine <=> Tetrahydropteroyltri-L-glutamate + L-Methionine (R04405, EC 2.1.1.14). Catalysed by 5-methyltetrahydropteroyltriglutamate--homocysteine methyltransferase: metE (EYB58_15945).
* L-Homocysteine <=> L-Methionine. S-Methyl-L-methionine + L-Homocysteine <=> 2 L-Methionine (R11063, EC 2.1.1.10). Catalysed by homocysteine S-methyltransferase: EYB58_06755.
* D-Glycerate <=> 2-Phospho-D-glycerate. D-Glycerate + ATP <=> 2-Phospho-D-glycerate + ADP (R08572, EC 2.7.1.165). Catalysed by glycerate 2-kinase: EYB58_08375.
* 2-Phospho-D-glycerate <=> Phosphoenolpyruvate. 2-Phospho-D-glycerate <=> Phosphoenolpyruvate + H2O (R00658, EC 4.2.1.11). Catalysed by enolase 1/2/3: EYB58_04690, EYB58_20665.
* 2-Phospho-D-glycerate <=> 3-Phospho-D-glycerate (R01518, EC 5.4.2.11, 5.4.2.12). Catalysed by 2,3-bisphosphoglycerate-dependent phosphoglycerate mutase: EYB58_04680; 2,3-bisphosphoglycerate-independent phosphoglycerate mutase: EYB58_20785.
* Ammonia <=> L-Glutamine. L-Glutamine + H2O <=> L-Glutamate + Ammonia (R00256, EC 3.5.1.2, 6.3.5.5). Catalysed by carbamoyl-phosphate synthase large subunit: carB; carbamoyl-phosphate synthase small subunit: carA; phosphoribosylformylglycinamidine synthase subunit PurQ / glutaminase: EYB58_13370.
* L-Proline <=> (S)-1-Pyrroline-5-carboxylate. L-Proline + NAD+ <=> (S)-1-Pyrroline-5-carboxylate + NADH + H+ (R01248, EC 1.5.1.2). Catalysed by pyrroline-5-carboxylate reductase: proC (EYB58_01550).
* L-Proline <=> (S)-1-Pyrroline-5-carboxylate. L-Proline + NADP+ <=> (S)-1-Pyrroline-5-carboxylate + NADPH + H+ (R01251, EC 1.5.1.2). Catalysed by pyrroline-5-carboxylate reductase: proC.
* L-Proline <=> (S)-1-Pyrroline-5-carboxylate. L-Proline + Quinone <=> (S)-1-Pyrroline-5-carboxylate + Hydroquinone (R01253, EC 1.5.5.2). Catalysed by proline dehydrogenase: EYB58_13385.
* ATP + Glycerol <=> ADP + sn-Glycerol 3-phosphate (R00847, EC 2.7.1.30). Catalysed by glycerol kinase: glpK (EYB58_08110).
* Phosphatidylserine <=> Phosphatidylethanolamine. Phosphatidylserine <=> Phosphatidylethanolamine + CO2 (R02055, EC 4.1.1.65). Catalysed by phosphatidylserine decarboxylase: EYB58_01830, EYB58_22720.
* Phosphatidate <=> CDP-diacylglycerol. CTP + Phosphatidate <=> Diphosphate + CDP-diacylglycerol (R01799, EC 2.7.7.41). Catalysed by phosphatidate cytidylyltransferase: EYB58_13350.
* Phosphatidate <=> 1-Acyl-sn-glycerol 3-phosphate. Phosphatidate + CoA <=> 1-Acyl-sn-glycerol 3-phosphate + Acyl-CoA (R02241, EC 2.3.1.51). Catalysed by 1-acyl-sn-glycerol-3-phosphate acyltransferase: EYB58_10655, EYB58_12585, EYB58_15460.
* 1,2-Diacyl-sn-glycerol <=> Phosphatidate. ATP + 1,2-Diacyl-sn-glycerol <=> ADP + Phosphatidate (R02240, EC 2.7.1.107). Catalysed by diacylglycerol kinase (ATP): EYB58_12200.
* ADP <=> ATP. ATP + NDP <=> ADP + Nucleoside triphosphate (R00331, EC 2.7.4.6). Catalysed by nucleoside-diphosphate kinase: EYB58_13295.
* L-Ornithine <=> L-Glutamate 5-semialdehyde. L-Ornithine + 2-Oxoglutarate <=> L-Glutamate 5-semialdehyde + L-Glutamate (R00667, EC 2.6.1.13). Catalysed by ornithine--oxo-acid transaminase: EYB58_04615.
* L-Glutamate 5-semialdehyde <=> L-Glutamyl 5-phosphate. L-Glutamate 5-semialdehyde + Orthophosphate + NADP+ <=> L-Glutamyl 5-phosphate + NADPH + H+ (R03313, EC 1.2.1.41). Catalysed by glutamate-5-semialdehyde dehydrogenase: EYB58_00535.
* N-Acetyl-L-glutamate 5-semialdehyde <=> N-Acetyl-L-glutamate 5-phosphate. N-Acetyl-L-glutamate 5-semialdehyde + Orthophosphate + NADP+ <=> N-Acetyl-L-glutamate 5-phosphate + NADPH + H+ (R03443, EC 1.2.1.38). Catalysed by N-acetyl-gamma-glutamyl-phosphate reductase: EYB58_00845.
* S-Adenosylmethioninamine + Putrescine <=> Spermidine. S-Adenosylmethioninamine + Putrescine <=> 5'-Methylthioadenosine + Spermidine (R01920, EC 2.5.1.16). Catalysed by spermidine synthase: EYB58_03665, EYB58_15330.
* sn-Glycerol 3-phosphate <=> Glycerone phosphate. sn-Glycerol 3-phosphate + NAD+ <=> Glycerone phosphate + NADH + H+ (R00842, EC 1.1.1.94). Catalysed by glycerol-3-phosphate dehydrogenase (NAD(P)+): EYB58_19830.
* sn-Glycerol 3-phosphate <=> Glycerone phosphate. sn-Glycerol 3-phosphate + NADP+ <=> Glycerone phosphate + NADPH + H+ (R00844, EC 1.1.1.94). Catalysed by glycerol-3-phosphate dehydrogenase (NAD(P)+): EYB58_19830.
* sn-Glycerol 3-phosphate <=> Glycerone phosphate. sn-Glycerol 3-phosphate + FAD <=> Glycerone phosphate + FADH2 (R00848, EC 1.1.5.3). Catalysed by glycerol-3-phosphate dehydrogenase: EYB58_08105.
* sn-Glycerol 3-phosphate <=> 1-Acyl-sn-glycerol 3-phosphate. sn-Glycerol 3-phosphate + Acyl-CoA <=> 1-Acyl-sn-glycerol 3-phosphate + CoA (R00851, EC 2.3.1.15). Catalysed by glycerol-3-phosphate O-acyltransferase: EYB58_16610.
* sn-Glycerol 3-phosphate <=> 1-Acyl-sn-glycerol 3-phosphate. Acyl phosphate + sn-Glycerol 3-phosphate <=> 1-Acyl-sn-glycerol 3-phosphate + Orthophosphate (R12241, EC 2.3.1.275). Catalysed by acyl phosphate:glycerol-3-phosphate acyltransferase: EYB58_10455.
* D-Ribulose 5-phosphate <=> D-Xylulose 5-phosphate (R01529, EC 5.1.3.1). Catalysed by ribulose-phosphate 3-epimerase: EYB58_17090.
* 2-Polyprenyl-6-methoxy-1,4-benzoquinone <=> 2-Polyprenyl-3-methyl-6-methoxy-1,4-benzoquinone. 2-Polyprenyl-6-methoxy-1,4-benzoquinone + S-Adenosyl-L-methionine <=> 2-Polyprenyl-3-methyl-6-methoxy-1,4-benzoquinone + S-Adenosyl-L-homocysteine (R08774). Catalysed by demethylmenaquinone methyltransferase / 2-methoxy-6-polyprenyl-1,4-benzoquinol methylase: ubiE.
* D-Fructose 6-phosphate <=> D-Fructose 1,6-bisphosphate. ATP + D-Fructose 6-phosphate <=> ADP + D-Fructose 1,6-bisphosphate (R00756, EC 2.7.1.11). Catalysed by 6-phosphofructokinase 1: EYB58_22425; ATP-dependent phosphofructokinase / diphosphate-dependent phosphofructokinase: EYB58_16650.
* D-Fructose 1,6-bisphosphate <=> Glycerone phosphate + D-Glyceraldehyde 3-phosphate (R01068, EC 4.1.2.13). Catalysed by fructose-bisphosphate aldolase, class II: fbaA (EYB58_02440), EYB58_09555.
* D-Glyceraldehyde 3-phosphate <=> Glycerone phosphate (R01015, EC 5.3.1.1). Catalysed by triosephosphate isomerase (TIM): EYB58_11325.
* D-Glyceraldehyde 3-phosphate <=> 3-Phospho-D-glyceroyl phosphate. D-Glyceraldehyde 3-phosphate + Orthophosphate + NAD+ <=> 3-Phospho-D-glyceroyl phosphate + NADH + H+ (R01061, EC 1.2.1.12). Catalysed by glyceraldehyde 3-phosphate dehydrogenase (phosphorylating): gap (EYB58_04675), EYB58_06220, gap (EYB58_11330), gap (EYB58_15585).
* D-Glyceraldehyde 3-phosphate + D-Fructose 6-phosphate <=> D-Erythrose 4-phosphate + D-Xylulose 5-phosphate. D-Fructose 6-phosphate + D-Glyceraldehyde 3-phosphate <=> D-Erythrose 4-phosphate + D-Xylulose 5-phosphate (R01067, EC 2.2.1.1). Catalysed by transketolase: tkt (EYB58_05870).
* D-Glyceraldehyde 3-phosphate + Sedoheptulose 7-phosphate <=> D-Xylulose 5-phosphate + D-Ribose 5-phosphate. Sedoheptulose 7-phosphate + D-Glyceraldehyde 3-phosphate <=> D-Ribose 5-phosphate + D-Xylulose 5-phosphate (R01641, EC 2.2.1.1). Catalysed by transketolase: tkt.
* D-Ribose 5-phosphate <=> 5-Phospho-alpha-D-ribose 1-diphosphate. ATP + D-Ribose 5-phosphate <=> AMP + 5-Phospho-alpha-D-ribose 1-diphosphate (R01049, EC 2.7.6.1). Catalysed by ribose-phosphate pyrophosphokinase: EYB58_06405, EYB58_11105.
* D-Ribose 5-phosphate <=> D-Ribulose 5-phosphate (R01056, EC 5.3.1.6). Catalysed by ribose 5-phosphate isomerase B: rpiB (EYB58_13740).
* D-Glyceraldehyde 3-phosphate + Sedoheptulose 7-phosphate <=> D-Erythrose 4-phosphate + D-Fructose 6-phosphate. Sedoheptulose 7-phosphate + D-Glyceraldehyde 3-phosphate <=> D-Erythrose 4-phosphate + D-Fructose 6-phosphate (R08575, EC 2.2.1.2). Catalysed by transaldolase: fsa (EYB58_11570).
* D-Fructose 6-phosphate <=> D-Fructose 1,6-bisphosphate. Diphosphate + D-Fructose 6-phosphate <=> Orthophosphate + D-Fructose 1,6-bisphosphate (R00764, EC 2.7.1.90). Catalysed by diphosphate-dependent phosphofructokinase: EYB58_11265; ATP-dependent phosphofructokinase / diphosphate-dependent phosphofructokinase: EYB58_16650.
* 2-Oxoadipate <=> Glutaryl-CoA. 2-Oxoadipate + CoA + NAD+ <=> Glutaryl-CoA + CO2 + NADH + H+ (R01933, EC 1.2.1.-). Catalysed by dihydrolipoyl dehydrogenase: EYB58_10105, lpdA.
* Indole <=> L-Tryptophan. L-Serine + Indole <=> L-Tryptophan + H2O (R00674, EC 4.2.1.20). Catalysed by tryptophan synthase alpha chain: EYB58_04550; tryptophan synthase beta chain: trpB.
* L-Arginine <=> Urea + L-Ornithine. L-Arginine + H2O <=> L-Ornithine + Urea (R00551, EC 3.5.3.1). Catalysed by arginase: rocF (EYB58_17960).
* Agmatine <=> N-Carbamoylputrescine. Agmatine + H2O <=> N-Carbamoylputrescine + Ammonia (R01416, EC 3.5.3.12). Catalysed by agmatine deiminase: EYB58_16450.
* Prephenate <=> 3-(4-Hydroxyphenyl)pyruvate. Prephenate + NAD+ <=> 3-(4-Hydroxyphenyl)pyruvate + CO2 + NADH + H+ (R01728, EC 1.3.1.12). Catalysed by chorismate mutase / prephenate dehydrogenase: tyrA.
* Isocitrate <=> Oxalosuccinate. Isocitrate + NADP+ <=> Oxalosuccinate + NADPH + H+ (R01899, EC 1.1.1.42). Catalysed by isocitrate dehydrogenase: EYB58_06360.
* Oxalosuccinate <=> 2-Oxoglutarate. Oxalosuccinate <=> 2-Oxoglutarate + CO2 (R00268, EC 1.1.1.42). Catalysed by isocitrate dehydrogenase: EYB58_06360.
* (S)-Malate <=> Fumarate. (S)-Malate <=> Fumarate + H2O (R01082, EC 4.2.1.2). Catalysed by fumarate hydratase, class I: EYB58_08410; fumarate hydratase, class II: fumC (EYB58_05990).
* D-Glucose 1-phosphate <=> alpha-D-Glucose 6-phosphate (R00959, EC 5.4.2.2). Catalysed by phosphoglucomutase: EYB58_19540; phosphomannomutase / phosphoglucomutase: EYB58_03585.
* alpha-D-Glucose 6-phosphate <=> beta-D-Glucose 6-phosphate (R02739, EC 5.3.1.9). Catalysed by glucose-6-phosphate isomerase: EYB58_16400.
* alpha-D-Glucose 6-phosphate <=> beta-D-Fructose 6-phosphate (R02740, EC 5.3.1.9). Catalysed by glucose-6-phosphate isomerase: EYB58_16400.
* alpha-D-Glucose 6-phosphate <=> D-Fructose 6-phosphate (R13199, EC 5.3.1.9). Catalysed by glucose-6-phosphate isomerase: EYB58_16400.
* D-Glucose 1-phosphate <=> D-Glucose 6-phosphate (R08639, EC 5.4.2.2). Catalysed by phosphoglucomutase: EYB58_19540; phosphomannomutase / phosphoglucomutase: EYB58_03585.
* D-Glucose 6-phosphate <=> D-Glucose. ATP + D-Glucose <=> ADP + D-Glucose 6-phosphate (R00299, EC 2.7.1.2). Catalysed by glucokinase: glk (EYB58_06985).
* D-Glucose 6-phosphate <=> D-Fructose 6-phosphate (R00771, EC 5.3.1.9). Catalysed by glucose-6-phosphate isomerase: EYB58_16400.
* 1D-myo-Inositol 3-phosphate <=> myo-Inositol. 1D-myo-Inositol 3-phosphate + H2O <=> myo-Inositol + Orthophosphate (R01187, EC 3.1.3.25). Catalysed by myo-inositol-1(or 4)-monophosphatase: EYB58_22285.
* Starch <=> D-Glucose 1-phosphate. Starch + Orthophosphate <=> Amylose + D-Glucose 1-phosphate (R02111, EC 2.4.1.1). Catalysed by glycogen phosphorylase: EYB58_00210, EYB58_03150, EYB58_04755, EYB58_10085, EYB58_15545.
* Starch <=> Maltose + Dextrin. Starch <=> Dextrin + Maltose (R02112, EC 3.2.1.1). Catalysed by alpha-amylase: EYB58_12480.
* Maltodextrin <=> Maltose. Maltodextrin + H2O <=> Maltose (R11262, EC 3.2.1.1). Catalysed by alpha-amylase: EYB58_12480.
* Succinate <=> Succinyl-CoA. ATP + Succinate + CoA <=> ADP + Orthophosphate + Succinyl-CoA (R00405, EC 6.2.1.5). Catalysed by succinyl-CoA synthetase alpha subunit: sucD (EYB58_08050); succinyl-CoA synthetase beta subunit: EYB58_08045.
* Succinate <=> Fumarate. Quinone + Succinate <=> Hydroquinone + Fumarate (R02164, EC 1.3.5.1). Catalysed by succinate dehydrogenase flavoprotein subunit: EYB58_08400; succinate dehydrogenase flavoprotein subunit: EYB58_13925; succinate dehydrogenase iron-sulfur subunit: EYB58_13930; succinate dehydrogenase cytochrome b subunit: EYB58_13920; succinate dehydrogenase iron-sulfur subunit: EYB58_08405; succinate dehydrogenase subunit C: EYB58_08395.
* Penicillin <=> 6-Aminopenicillanate. Penicillin + H2O <=> Carboxylate + 6-Aminopenicillanate (R02170, EC 3.5.1.11). Catalysed by penicillin G amidase: EYB58_00520.
* Aminofructose 6-phosphate <=> Iminoerythrose 4-phosphate. Aminofructose 6-phosphate + D-Ribose 5-phosphate <=> Iminoerythrose 4-phosphate + Sedoheptulose 7-phosphate (R06590, EC 2.2.1.1). Catalysed by transketolase: tkt.
* AMP <=> ADP. ATP + AMP <=> 2 ADP (R00127, EC 2.7.4.3). Catalysed by adenylate kinase: EYB58_20670.
* IMP <=> 1-(5'-Phosphoribosyl)-5-formamido-4-imidazolecarboxamide. IMP + H2O <=> 1-(5'-Phosphoribosyl)-5-formamido-4-imidazolecarboxamide (R01127, EC 3.5.4.10). Catalysed by phosphoribosylaminoimidazolecarboxamide formyltransferase / IMP cyclohydrolase: EYB58_21330.
* IMP <=> Xanthosine 5'-phosphate. IMP + NAD+ + H2O <=> Xanthosine 5'-phosphate + NADH + H+ (R01130, EC 1.1.1.205). Catalysed by IMP dehydrogenase: guaB (EYB58_16655).
* Xanthosine 5'-phosphate <=> Xanthine. Xanthosine 5'-phosphate + Diphosphate <=> Xanthine + 5-Phospho-alpha-D-ribose 1-diphosphate (R02142, EC 2.4.2.22, 2.4.2.8). Catalysed by hypoxanthine phosphoribosyltransferase: hpt (EYB58_06740); xanthine phosphoribosyltransferase: EYB58_12340.
* Xanthosine 5'-phosphate <=> Xanthosine. Xanthosine 5'-phosphate + H2O <=> Xanthosine + Orthophosphate (R02719, EC 3.1.3.5). Catalysed by 5'-nucleotidase: EYB58_10630; 5'/3'-nucleotidase: surE (EYB58_05350); 5'-nucleotidase / UDP-sugar diphosphatase: EYB58_01965.
* Xanthosine <=> Xanthine. Xanthosine + Orthophosphate <=> Xanthine + alpha-D-Ribose 1-phosphate (R02297, EC 2.4.2.1). Catalysed by purine-nucleoside phosphorylase: EYB58_02400.
* L-Asparagine <=> L-Aspartate. L-Asparagine + H2O <=> L-Aspartate + Ammonia (R00485, EC 3.5.1.1). Catalysed by L-asparaginase: EYB58_12385.
* Sulfate <=> Adenylyl sulfate. ATP + Sulfate <=> Diphosphate + Adenylyl sulfate (R00529, EC 2.7.7.4). Catalysed by sulfate adenylyltransferase: EYB58_02910, sat (EYB58_13805).
* L-Asparagine <=> L-Aspartate. ATP + L-Aspartate + L-Glutamine + H2O <=> AMP + Diphosphate + L-Asparagine + L-Glutamate (R00578, EC 6.3.5.4). Catalysed by asparagine synthase (glutamine-hydrolysing): EYB58_02605.
* Ethanol <=> Acetaldehyde. Ethanol + NAD+ <=> Acetaldehyde + NADH + H+ (R00754, EC 1.1.1.1). Catalysed by alcohol dehydrogenase, propanol-preferring: EYB58_08285; alcohol dehydrogenase: EYB58_21200.
* 5-Phosphoribosylamine <=> 5-Phospho-alpha-D-ribose 1-diphosphate. 5-Phosphoribosylamine + Diphosphate + L-Glutamate <=> L-Glutamine + 5-Phospho-alpha-D-ribose 1-diphosphate + H2O (R01072, EC 2.4.2.14). Catalysed by amidophosphoribosyltransferase: EYB58_06510.
* L-Leucine <=> 4-Methyl-2-oxopentanoate. L-Leucine + 2-Oxoglutarate <=> 4-Methyl-2-oxopentanoate + L-Glutamate (R01090, EC 2.6.1.42). Catalysed by branched-chain amino acid aminotransferase: EYB58_06995, EYB58_07400, EYB58_15260.
* Butanoyl-CoA <=> Crotonoyl-CoA. Butanoyl-CoA + FAD <=> FADH2 + Crotonoyl-CoA (R01175, EC 1.3.8.1, 1.3.8.7). Catalysed by butyryl-CoA dehydrogenase: EYB58_07390, EYB58_12215; acyl-CoA dehydrogenase: EYB58_07025.
* beta-D-Glucose <=> beta-D-Glucose 6-phosphate. ATP + beta-D-Glucose <=> ADP + beta-D-Glucose 6-phosphate (R01600, EC 2.7.1.2). Catalysed by glucokinase: glk.
* alpha-D-Glucose <=> alpha-D-Glucose 6-phosphate. ATP + alpha-D-Glucose <=> ADP + alpha-D-Glucose 6-phosphate (R01786, EC 2.7.1.2). Catalysed by glucokinase: glk.
* N-Acetylornithine <=> N-Acetyl-L-glutamate 5-semialdehyde. N-Acetylornithine + 2-Oxoglutarate <=> N-Acetyl-L-glutamate 5-semialdehyde + L-Glutamate (R02283, EC 2.6.1.11). Catalysed by acetylornithine/N-succinyldiaminopimelate aminotransferase: EYB58_11545.
* (S)-3-Hydroxybutanoyl-CoA <=> Crotonoyl-CoA. (S)-3-Hydroxybutanoyl-CoA <=> Crotonoyl-CoA + H2O (R03026, EC 4.2.1.150). Catalysed by short-chain-enoyl-CoA hydratase: EYB58_14505.
* (S)-2-Methylbutanoyl-CoA <=> 2-Methylbut-2-enoyl-CoA. (S)-2-Methylbutanoyl-CoA + Acceptor <=> 2-Methylbut-2-enoyl-CoA + Reduced acceptor (R03172, EC 1.3.8.1, 1.3.8.7). Catalysed by butyryl-CoA dehydrogenase: EYB58_07390, EYB58_12215; acyl-CoA dehydrogenase: EYB58_07025.
* 5-Phosphoribosylamine <=> 5'-Phosphoribosylglycinamide. ATP + 5-Phosphoribosylamine + Glycine <=> ADP + Orthophosphate + 5'-Phosphoribosylglycinamide (R04144, EC 6.3.4.13). Catalysed by phosphoribosylamine---glycine ligase: purD (EYB58_21630).
* 5'-Phosphoribosylglycinamide <=> 5'-Phosphoribosyl-N-formylglycinamide. 10-Formyltetrahydrofolate + 5'-Phosphoribosylglycinamide <=> Tetrahydrofolate + 5'-Phosphoribosyl-N-formylglycinamide (R04325, EC 2.1.2.2). Catalysed by phosphoribosylglycinamide formyltransferase 1: purN (EYB58_02250).
* 5'-Phosphoribosyl-N-formylglycinamide <=> 2-(Formamido)-N1-(5'-phosphoribosyl)acetamidine. ATP + 5'-Phosphoribosyl-N-formylglycinamide + L-Glutamine + H2O <=> ADP + Orthophosphate + 2-(Formamido)-N1-(5'-phosphoribosyl)acetamidine + L-Glutamate (R04463, EC 6.3.5.3). Catalysed by phosphoribosylformylglycinamidine synthase subunit PurQ / glutaminase: EYB58_13370; phosphoribosylformylglycinamidine synthase subunit PurSL: EYB58_13365.
* 2-(Formamido)-N1-(5'-phosphoribosyl)acetamidine <=> Aminoimidazole ribotide. ATP + 2-(Formamido)-N1-(5'-phosphoribosyl)acetamidine <=> ADP + Orthophosphate + Aminoimidazole ribotide (R04208, EC 6.3.3.1). Catalysed by phosphoribosylformylglycinamidine cyclo-ligase: EYB58_15220.
* 1-(5-Phospho-D-ribosyl)-5-amino-4-imidazolecarboxylate <=> 1-(5'-Phosphoribosyl)-5-amino-4-(N-succinocarboxamide)-imidazole. ATP + 1-(5-Phospho-D-ribosyl)-5-amino-4-imidazolecarboxylate + L-Aspartate <=> ADP + Orthophosphate + 1-(5'-Phosphoribosyl)-5-amino-4-(N-succinocarboxamide)-imidazole (R04591, EC 6.3.2.6). Catalysed by phosphoribosylaminoimidazole-succinocarboxamide synthase: EYB58_18030.
* 1-(5'-Phosphoribosyl)-5-amino-4-(N-succinocarboxamide)-imidazole <=> 1-(5'-Phosphoribosyl)-5-amino-4-imidazolecarboxamide. 1-(5'-Phosphoribosyl)-5-amino-4-(N-succinocarboxamide)-imidazole <=> Fumarate + 1-(5'-Phosphoribosyl)-5-amino-4-imidazolecarboxamide (R04559, EC 4.3.2.2). Catalysed by adenylosuccinate lyase: EYB58_00920.
* 1-(5'-Phosphoribosyl)-5-amino-4-imidazolecarboxamide <=> 1-(5'-Phosphoribosyl)-5-formamido-4-imidazolecarboxamide. 10-Formyltetrahydrofolate + 1-(5'-Phosphoribosyl)-5-amino-4-imidazolecarboxamide <=> Tetrahydrofolate + 1-(5'-Phosphoribosyl)-5-formamido-4-imidazolecarboxamide (R04560, EC 2.1.2.3). Catalysed by phosphoribosylaminoimidazolecarboxamide formyltransferase / IMP cyclohydrolase: EYB58_21330.
* 2-Octaprenyl-6-methoxy-1,4-benzoquinone <=> 2-Octaprenyl-3-methyl-6-methoxy-1,4-benzoquinone. 2-Octaprenyl-6-methoxy-1,4-benzoquinone + S-Adenosyl-L-methionine <=> 2-Octaprenyl-3-methyl-6-methoxy-1,4-benzoquinone + S-Adenosyl-L-homocysteine (R04990). Catalysed by demethylmenaquinone methyltransferase / 2-methoxy-6-polyprenyl-1,4-benzoquinol methylase: ubiE.
* 2-Octaprenyl-3-methyl-5-hydroxy-6-methoxy-1,4-benzoquinone <=> Ubiquinone-8. 2-Octaprenyl-3-methyl-5-hydroxy-6-methoxy-1,4-benzoquinone + S-Adenosyl-L-methionine <=> Ubiquinone-8 + S-Adenosyl-L-homocysteine (R05614, EC 2.1.1.64). Catalysed by 2-polyprenyl-6-hydroxyphenyl methylase / 3-demethylubiquinone-9 3-methyltransferase: ubiG.
* UDP-glucose <=> D-Glucose 1-phosphate. UTP + D-Glucose 1-phosphate <=> Diphosphate + UDP-glucose (R00289, EC 2.7.7.9). Catalysed by UTP--glucose-1-phosphate uridylyltransferase: galU (EYB58_10360).
* D-Fructose <=> D-Fructose 6-phosphate. ATP + D-Fructose <=> ADP + D-Fructose 6-phosphate (R00760, EC 2.7.1.4). Catalysed by fructokinase: EYB58_08165.
* UDP-glucose <=> Sucrose 6'-phosphate. UDP-glucose + D-Fructose 6-phosphate <=> UDP + Sucrose 6'-phosphate (R00766, EC 2.4.1.14). Catalysed by sucrose-phosphate synthase: EYB58_08155, EYB58_17860.
* Sucrose 6'-phosphate <=> Sucrose. Sucrose 6'-phosphate + H2O <=> Sucrose + Orthophosphate (R00805, EC 3.1.3.24). Catalysed by sucrose-6-phosphatase: EYB58_08160.
* Enzyme N6-(dihydrolipoyl)lysine + NAD+ <=> Enzyme N6-(lipoyl)lysine + NADH + H+ (R07618, EC 1.8.1.4). Catalysed by dihydrolipoyl dehydrogenase: EYB58_10105, lpdA.

[Other genes on the map]
* EYB58_16755: pyruvate, phosphate dikinase [K01006; EC 2.7.9.1]
* aguB (EYB58_16445): (GenBank) N-carbamoylputrescine amidase [K12251; EC 3.5.1.53]

[Modules complete in this genome]
* Lysine biosynthesis, DAP aminotransferase pathway, aspartate => lysine (M00527)
* Valine/isoleucine biosynthesis, pyruvate => valine / 2-oxobutanoate => isoleucine (M00019)
* Cysteine biosynthesis, serine => cysteine (M00021)
* Shikimate pathway, phosphoenolpyruvate + erythrose-4P => chorismate (M00022)
* Tryptophan biosynthesis, chorismate => tryptophan (M00023)
* Threonine biosynthesis, aspartate => homoserine => threonine (M00018)
* Leucine biosynthesis, 2-oxoisovalerate => 2-oxoisocaproate (M00432)
* Heme biosynthesis, archaea, siroheme => heme (M00847)
* dTDP-L-Rha biosynthesis, Glc-1P => dTDP-L-Rha (M00793)
